One subsystem of EMBL GEMs Reyranella massiliensis 521, a genome-scale metabolic model of Reyranella massiliensis 521: 21 reactions and 28 genes.
The model file names no subsystems; reactions are grouped by the subsystem or pathway that their identifiers have in BiGG, VMH, KEGG or MetaCyc, so a group may be only a fragment of its pathway.

reaction | equation | compartment | EC | gene rule | PMID
Alcohol dehydrogenase (ethanol, NADP) | Ethanol + NADP+ <-> Acetaldehyde + H+ + NADPH | cytosol | 1.1.1.1, 1.1.1.184, 1.1.1.2 | WP_020698458.1 | -
Enolase | D-Glycerate 2-phosphate <-> H2O + Phosphoenolpyruvate | cytosol | 4.2.1.11 | WP_020696024.1 | -
Pyruvate kinase | ADP + H+ + Phosphoenolpyruvate -> ATP + Pyruvate | cytosol | 2.7.1.40 | WP_020695345.1 or WP_043285091.1 | -
Pyruvate dehydrogenase | CoA + NAD+ + Pyruvate -> Acetyl-CoA + CO2 + NADH | cytosol | 2.3.1.12 | WP_020694358.1 and WP_020695068.1 and WP_020698872.1 | -
Phosphoenolpyruvate synthase | ATP + H2O + Pyruvate -> AMP + 2 H+ + Phosphoenolpyruvate + Phosphate | cytosol | 2.7.9.2 | WP_020698444.1 | -
Glycine-cleavage complex | NAD+ + Dihydrolipolprotein -> H+ + NADH + Lipoylprotein | cytosol | 1.8.1.4 | WP_020698872.1 | -
Hexokinase (D-glucose:ATP) | ATP + D-Glucose -> ADP + D-Glucose 6-phosphate + H+ | cytosol | 2.7.1.2 | WP_020697229.1 or WP_020698456.1 or WP_043283548.1 | -
Glucose-6-phosphate isomerase | D-Glucose 6-phosphate <-> D-Fructose 6-phosphate | cytosol | 5.3.1.9 | WP_043287114.1 | -
Phosphofructokinase | ATP + D-Fructose 6-phosphate -> ADP + D-Fructose 1,6-bisphosphate + H+ | cytosol | 2.7.1.11 | WP_086002671.1 | -
Fructose-bisphosphate aldolase | D-Fructose 1,6-bisphosphate <-> Dihydroxyacetone phosphate + Glyceraldehyde 3-phosphate | cytosol | 4.1.2.13 | WP_020696773.1 | -
Triose-phosphate isomerase | Dihydroxyacetone phosphate <-> Glyceraldehyde 3-phosphate | cytosol | 5.3.1.1 | WP_020696029.1 or WP_020699125.1 | -
Glyceraldehyde-3-phosphate dehydrogenase | Glyceraldehyde 3-phosphate + NAD+ + Phosphate <-> 3-Phospho-D-glyceroyl phosphate + H+ + NADH | cytosol | 1.2.1.59 | WP_020696769.1 | -
Phosphoglycerate kinase | 3-Phospho-D-glycerate + ATP <-> 3-Phospho-D-glyceroyl phosphate + ADP | cytosol | 2.7.2.3 | WP_020699125.1 | -
Fructose-bisphosphatase | D-Fructose 1,6-bisphosphate + H2O -> D-Fructose 6-phosphate + Phosphate | cytosol | 3.1.3.11 | WP_020695749.1 or WP_020699097.1 | -
PEPCK re | GTP + Oxaloacetate -> CO2 + GDP + Phosphoenolpyruvate | cytosol | 4.1.1.32 | WP_020699494.1 | -
Phosphoglycerate mutase | D-Glycerate 2-phosphate <-> 3-Phospho-D-glycerate | cytosol | 5.4.2.12 | WP_020695480.1 or WP_020697947.1 or WP_020698834.1 or WP_020699538.1 | -
1,4-alpha-glucan branching enzyme (glycogen -> bglycogen) | Glycogen -> Branching glycogen | cytosol | 2.4.1.18 | WP_020694586.1 | -
Glycogen debranching enzyme (bglycogen -> glycogen) | Branching glycogen -> Glycogen | cytosol | 2.4.1.18 | WP_020694587.1 | -
Glycogen phosphorylase | Glycogen + Phosphate -> D-Glucose 1-phosphate | cytosol | - | WP_020694586.1 | -
Glucose-1-phosphate adenylyltransferase | ATP + D-Glucose 1-phosphate + H+ -> ADPglucose + Diphosphate | cytosol | 2.7.7.27 | WP_020695513.1 | -
Glycogen synthase (ADPGlc) | ADPglucose -> ADP + Glycogen + H+ | cytosol | 2.4.1.21 | WP_083856160.1 | -

Genes: WP_020698458.1, WP_020696024.1, WP_020696773.1, WP_020695749.1, WP_020699097.1, WP_020696769.1, WP_020698872.1, WP_020694586.1, WP_083856160.1, WP_020694587.1, WP_020695513.1, WP_020697229.1, WP_020698456.1, WP_043283548.1, WP_020694358.1, WP_020695068.1, WP_020699494.1, WP_086002671.1, WP_043287114.1, WP_020699125.1, WP_020695480.1, WP_020697947.1, WP_020698834.1, WP_020699538.1, WP_020698444.1, WP_020695345.1, WP_043285091.1, WP_020696029.1

Subsystem: Glycolysis / Gluconeogenesis